2,3-dihydroxybenzoate biosynthesis in an organism or community that the file does not name
Subsystem of sf301 (PaulineGHG/aucomana), a genome-scale metabolic model of an organism or community that the file does not name. It holds 3 reactions and 5 genes.

1. isochorismate hydroxymutase 2 (ISOCHORSYN-RXN)
   chorismate <=> isochorismate  (cytosol)
   Genes: SF2344

2. 2,3-dihydro-2,3-dihydroxybenzoate synthetase, isochroismatase (ISOCHORMAT-RXN)
   H2O + isochorismate => pyruvate + (2S,3S)-2,3-dihydroxy-2,3-dihydrobenzoate  (cytosol)
   Genes: (SF0509) or (SF0856) or (SF1014)

3. 2,3-dihydro-2,3-dihydroxybenzoate dehydrogenase (DHBDEHYD-RXN)
   (2S,3S)-2,3-dihydroxy-2,3-dihydrobenzoate + NAD+ => 2,3-dihydroxybenzoate + NADH + H+  (cytosol)
   Genes: SF0510

Genes: SF0510, SF0509, SF0856, SF1014, SF2344